De Novo Triacylglycerol Biosynthesis TG(22:5(4Z,7Z,10Z,13Z,16Z)/22:1(13Z)/22:6(4Z,7Z,10Z,13Z,16Z,19Z)) (SMP0174054, PW175723)

Organism: Rattus norvegicus
Category: Metabolite Pathway / Metabolic
Propagated by homology from SMP0025533

Description:
A triglyceride (TG, triacylglycerol, TAG, or triacylglyceride) is an ester derived from glycerol and three fatty acids. Triglycerides are the main constituents of body fat in humans and other animals, as well as vegetable fat. They are also present in the blood to enable the bidirectional transference of adipose fat and blood glucose from the liver, and are a major component of human skin oils. (Wikipedia) De novo biosynthesis of triglycerides is also known as the phosphatidic acid pathway, and it is mainly associated with the liver and adipose tissue. All membrane-localized enzymes are coloured dark green in the image. First, dihydroxyacetone phosphate (or glycerone phosphate) from glycolysis is used by the cytosolic enzyme glycerol-3-phosphate dehydrogenase [NAD(+)] to synthesize sn-glycerol 3-phosphate. Second, the mitochondrial outer membrane enzyme glycerol-3-phosphate acyltransferase esterifies an acyl-group to the sn-1 position of sn-glycerol 3-phosphate to form 1-acyl-sn-glycerol 3-phosphate (lysophosphatidic acid or LPA). The next three steps are localized to the endoplasmic reticulum membrane. The enzyme 1-acyl-sn-glycerol-3-phosphate acyltransferase converts LPA into phosphatidic acid (1,2-diacyl-sn-glycerol 3-phosphate) by esterifying an acyl-group to the sn-2 position of the glycerol backbone. Next, magnesium-dependent phosphatidate phosphatase catalyzes the conversion of phosphatidic acid into diacylglycerol. Last, the enzyme diacylglycerol O-acyltransferase synthesizes triacylglycerol from diacylglycerol and a fatty acyl-CoA.

Reactions among these elements:
1. Dihydroxyacetone phosphate + NADH => Glycerol 3-phosphate + NAD; catalyst: Glycerol-3-phosphate dehydrogenase [NAD(+)], cytoplasmic
2. Osbondoyl-CoA + Glycerol 3-phosphate => Coenzyme A + LysoPA(22:5(4Z,7Z,10Z,13Z,16Z)/0:0); catalyst: Glycerol-3-phosphate acyltransferase (Gpat2)
3. LysoPA(22:5(4Z,7Z,10Z,13Z,16Z)/0:0) + Erucoyl-CoA => Coenzyme A + PA(22:5(4Z,7Z,10Z,13Z,16Z)/22:1(13Z)); catalyst: 1-Acyl-sn-glycerol-3-phosphate acyltransferase
4. PA(22:5(4Z,7Z,10Z,13Z,16Z)/22:1(13Z)) + Water => DG(22:5(4Z,7Z,10Z,13Z,16Z)/22:1(13Z)/0:0) + Phosphate; catalyst: Phosphatidate phosphatase
5. DG(22:5(4Z,7Z,10Z,13Z,16Z)/22:1(13Z)/0:0) + Docosahexaenoyl-CoA => TG(22:5(4Z,7Z,10Z,13Z,16Z)/22:1(13Z)/22:6(4Z,7Z,10Z,13Z,16Z,19Z)) + Coenzyme A; catalyst: Diacylglycerol O-acyltransferase

Proteins:
Glycerol-3-phosphate dehydrogenase [NAD(+)], cytoplasmic (Gpd1, Q5I0F4)

Metabolites:
Coenzyme A; DG(22:5(4Z,7Z,10Z,13Z,16Z)/22:1(13Z)/0:0); Dihydroxyacetone phosphate; Docosahexaenoyl-CoA; Erucoyl-CoA; Glycerol 3-phosphate; Hydrogen Ion; LysoPA(22:5(4Z,7Z,10Z,13Z,16Z)/0:0); NAD; NADH; Osbondoyl-CoA; PA(22:5(4Z,7Z,10Z,13Z,16Z)/22:1(13Z)); Phosphate; TG(22:5(4Z,7Z,10Z,13Z,16Z)/22:1(13Z)/22:6(4Z,7Z,10Z,13Z,16Z,19Z)); Water

References:
PMID 15057822, PMID 22673903